One subsystem of ah1_transposed_filled_constrained (YahyaFarooqi/AntiGEM), a genome-scale metabolic model of Bacillus subtilis subsp. subtilis str. 168: 5 reactions and 4 genes.
The model file names no subsystems; reactions are grouped by the subsystem or pathway that their identifiers have in BiGG, VMH, KEGG or MetaCyc, so a group may be only a fragment of its pathway.

- ATP + Glycerol => ADP + Glycerol 3-phosphate + H+ in the cytosol. Glycerol kinase (EC 2.7.1.30), encoded by glpK.
- Alpha-D-Ribose 1-phosphate <=> Alpha-D-Ribose 5-phosphate in the cytosol. Phosphopentomutase (EC 5.4.2.7, 5.4.2.2), encoded by deoB.
- 2-Deoxy-D-ribose 1-phosphate <=> 2-Deoxy-D-ribose 5-phosphate in the cytosol. Phosphopentomutase 2 (deoxyribose) (EC 5.4.2.7), encoded by deoB.
- 2-Deoxy-D-ribose 5-phosphate <=> Acetaldehyde + Glyceraldehyde 3-phosphate in the cytosol. Deoxyribose-phosphate aldolase (EC 4.1.2.4), encoded by deoC.
- D-Glucose 1-phosphate <=> D-Glucose 6-phosphate in the cytosol. Phosphoglucomutase (EC 5.4.2.2, 5.4.2.8, 5.4.2.5), encoded by glmM.

Genes: glpK, deoC, deoB, glmM

Subsystem: Alternate Carbon Metabolism